One subsystem of AGORA 1.03 Lactobacillus vaginalis ATCC 49540, a genome-scale metabolic model of Lactobacillus vaginalis ATCC 49540: 6 reactions and 7 genes.

1. diaminohydroxyphosphoribosylaminopyrimidine deaminase
   2,5-Diamino-6-hydroxy-4-(5-phosphoribosylamino)-pyrimidine + Water + proton => 5-Amino-6-(5-phosphoribosylamino)uracil + Ammonium  (cytosol)
   Genes: g.2018.peg.110

2. Ferroxidase, EC 1.16.3.1
   4 Fe2+ + 4 proton + O2 => 4 Fe3+ + 2 Water  (cytosol)
   Genes: g.2018.peg.1053

3. flavin reductase (NAD), EC 1.5.1.36, 1.5.1.41
   proton + Nicotinamide adenine dinucleotide - reduced + Riboflavin => Nicotinamide adenine dinucleotide + Reduced riboflavin  (cytosol)
   Genes: g.2018.peg.195

4. GTP diphosphokinase, EC 2.7.6.5
   ATP + GTP => AMP + Guanosine 3-diphosphate 5-triphosphate + proton  (cytosol)
   Genes: g.2018.peg.1270 or (g.2018.peg.452 or g.2018.peg.1596)

5. Riboflavin Kinase, EC 2.7.1.26
   ATP + Riboflavin => ADP + FMN + proton  (cytosol)
   Genes: 525366.3.peg.890

6. FMN Adenylyltransferase, EC 2.7.7.2
   ATP + FMN + proton => Flavin adenine dinucleotide oxidized + Diphosphate  (cytosol)
   Genes: 525366.3.peg.890

Subsystem: Vitamin B2 metabolism